A KEGG organism pathway
Organism: Chlamydia psittaci GR9 (Prokaryotes > Bacteria > Chlamydiota > Chlamydia)
The steps and any description are KEGG's general ones. This genome's genes are matched to them by orthology.

[Interactions and regulation (reference wiring, genes placed by orthology)]
  Key: -> activation, -| inhibition, => induced expression, =| repressed expression, --- binding, -+- dissociation, ..> indirect effect, -/- lost interaction, ... state change.
  beta-Lactam antibiotics -| B598_0407 [ftsI]
  beta-Lactam antibiotics -> B598_0593 [oppA] group (B598_0593 [oppA], B598_0644 [oppB], B598_0645 [oppC], B598_0647 [oppD], B598_0646 [oppF]) (indirect effect)

[Genes]
  B598_0593: bacterial extracellular solute-binding s, 5 Middle family protein [K15580]
  B598_0644: binding--dependent transport system inner membrane component family protein [K15581]
  B598_0645: binding--dependent transport system inner membrane component family protein [K15582]
  B598_0647: ABC transporter family protein [K15583]
  B598_0646: ABC transporter family protein [K10823]
  B598_0407: penicillin binding transpeptidase domain protein [K03587; EC 3.4.16.4]

The pathway described above: beta-Lactam resistance - Chlamydia psittaci GR9
KEGG pathway cpsg01501
Class: Human Diseases > Drug resistance: antimicrobial
